# Cardiolipin Biosynthesis CL(i-13:0/i-14:0/i-16:0/i-13:0) (SMP0057726, PW058651)

Organism: Homo sapiens
Category: Disease

## Summary
Cardiolipin (CL) is an important component of the inner mitochondrial membrane where it constitutes about 20% of the total lipid composition. It is essential for the optimal function of numerous enzymes that are involved in mitochondrial energy metabolism. (Wikipedia) Cardiolipin biosynthesis occurs mainly in the mitochondria, but there also exists an alternative synthesis route for CDP-diacylglycerol that takes place in the endoplasmic reticulum. This second route may supplement this pathway. All membrane-localized enzymes are coloured dark green in the image. First, dihydroxyacetone phosphate (or glycerone phosphate) from glycolysis is used by the cytosolic enzyme glycerol-3-phosphate dehydrogenase [NAD(+)] to synthesize sn-glycerol 3-phosphate. Second, the mitochondrial outer membrane enzyme glycerol-3-phosphate acyltransferase esterifies an acyl-group to the sn-1 position of sn-glycerol 3-phosphate to form 1-acyl-sn-glycerol 3-phosphate (lysophosphatidic acid or LPA). Third, the enzyme 1-acyl-sn-glycerol-3-phosphate acyltransferase converts LPA into phosphatidic acid (PA or 1,2-diacyl-sn-glycerol 3-phosphate) by esterifying an acyl-group to the sn-2 position of the glycerol backbone. PA is then transferred to the inner mitochondrial membrane to continue cardiolipin synthesis. Fourth, magnesium-dependent phosphatidate cytidylyltransferase catalyzes the conversion of PA into CDP-diacylglycerol. Fifth, CDP-diacylglycerol--glycerol-3-phosphate 3-phosphatidyltransferase synthesizes phosphatidylglycerophosphate (PGP). Sixth, phosphatidylglycerophosphatase and protein-tyrosine phosphatase dephosphorylates PGP to form phosphatidylglycerol (PG). Last, cardiolipin synthase catalyzes the synthesis of cardiolipin by transferring a phosphatidyl group from a second CDP-diacylglycerol to PG. It requires a divalent metal cation cofactor. Newly synthesized cardiolipins undergo remodeling, a process carried out by the enzyme tafazzin. A mutated tafazzin gene disrupts this post-synthetic remodeling and causes Barth syndrome (BTHS), an X-linked human disease (PMID: 16973164). BTHS patients seem to lack acyl specificity and consequently, many potential cardiolipin species can exist (PMID: 16226238).

## Proteins
Phosphatidate cytidylyltransferase 2 (CDS2, O95674); Cardiolipin synthase (CRLS1, Q9UJA2); CDP-diacylglycerol--glycerol-3-phosphate 3-phosphatidyltransferase, mitochondrial (PGS1, Q32NB8); Glycerol-3-phosphate acyltransferase 1, mitochondrial (GPAM, Q9HCL2); Glycerol-3-phosphate dehydrogenase [NAD(+)], cytoplasmic (GPD1, P21695); Phosphatidylglycerophosphatase and protein-tyrosine phosphatase 1 (PTPMT1, Q8WUK0); 1-acyl-sn-glycerol-3-phosphate acyltransferase epsilon (AGPAT5, Q9NUQ2)

## Metabolites
CDP-DG(i-13:0/i-14:0); CDP-DG(i-16:0/i-13:0); CL(i-13:0/i-14:0/i-16:0/i-13:0); Coenzyme A; Cytidine monophosphate; Cytidine triphosphate; Dihydroxyacetone phosphate; Glycerol 3-phosphate; Hydrogen Ion; Isotetradecanoyl-CoA; Isotridecanoyl-CoA; LPA(i-13:0/0:0); NAD; NADH; PA(i-13:0/i-14:0); PG(i-13:0/i-14:0); PGP(i-13:0/i-14:0); Phosphate; Pyrophosphate; Water

## Reactions
1. NADH + Dihydroxyacetone phosphate + Hydrogen Ion => NAD + Glycerol 3-phosphate; catalyst: Glycerol-3-phosphate dehydrogenase [NAD(+)], cytoplasmic (GPD1)
2. Isotridecanoyl-CoA + Glycerol 3-phosphate => Coenzyme A + LPA(i-13:0/0:0); catalyst: Glycerol-3-phosphate acyltransferase 1, mitochondrial (GPAM)
3. LPA(i-13:0/0:0) + Isotetradecanoyl-CoA => Coenzyme A + PA(i-13:0/i-14:0); catalyst: 1-acyl-sn-glycerol-3-phosphate acyltransferase epsilon (AGPAT5)
4. Cytidine triphosphate + PA(i-13:0/i-14:0) => CDP-DG(i-13:0/i-14:0) + Pyrophosphate; catalyst: Phosphatidate cytidylyltransferase 2 (CDS2); EC 2.7.7.41
5. CDP-DG(i-13:0/i-14:0) + Glycerol 3-phosphate => Cytidine monophosphate + PGP(i-13:0/i-14:0); catalyst: CDP-diacylglycerol--glycerol-3-phosphate 3-phosphatidyltransferase, mitochondrial (PGS1); EC 2.7.8.5
6. Water + PGP(i-13:0/i-14:0) => Phosphate + PG(i-13:0/i-14:0); catalyst: Phosphatidylglycerophosphatase and protein-tyrosine phosphatase 1 (PTPMT1)
7. CDP-DG(i-16:0/i-13:0) + PG(i-13:0/i-14:0) => Cytidine monophosphate + CL(i-13:0/i-14:0/i-16:0/i-13:0); catalyst: Cardiolipin synthase (CRLS1)

## Linked pathways
Glycolysis via Dihydroxyacetone phosphate

## References
PMID 16678169, PMID 21173190, PMID 22409430, PMID 18238778, PMID 16460752, PMID 24549054, PMID 7772607, PMID 14702039, PMID 17974005